Transport in Shigella flexneri 2002017 (part 2 of 2)
Subsystem of Shigella flexneri 2002017_GCF_000022245.1.seed (wupeng1998/PEAR), a genome-scale metabolic model of Shigella flexneri 2002017. It holds 184 reactions and 267 genes.
The model file names no subsystems; reactions are grouped by the subsystem or pathway that their identifiers have in BiGG, VMH, KEGG or MetaCyc, so a group may be only a fragment of its pathway.

93. 3-phenylpropionate transport via proton symport, reversible (periplasm)
   H+ [extracellular] + Phenylpropanoate [extracellular] <-> H+ [cytosol] + Phenylpropanoate [cytosol]
   Genes: WP_000244177.1

94. deoxyinosine transport in via proton symport (periplasm)
   H+ [extracellular] + Deoxyinosine [extracellular] <-> H+ [cytosol] + Deoxyinosine [cytosol]
   Genes: WP_001049791.1

95. L-arabinose transport via ABC system
   H2O [cytosol] + ATP [cytosol] + L-Arabinose [extracellular] -> ADP [cytosol] + Phosphate [cytosol] + H+ [cytosol] + L-Arabinose [cytosol]
   Genes: WP_001187792.1 or WP_000100205.1

96. ATP phosphohydrolase (disaccharide-importing), EC 3.6.3.18
   H2O [cytosol] + ATP [cytosol] + Amylotriose [extracellular] -> ADP [cytosol] + Phosphate [cytosol] + H+ [cytosol] + Amylotriose [cytosol]
   Genes: WP_005050616.1 or WP_000973658.1

97. D-galacturonate transport via proton symport, reversible, EC 2.A.1.14.-
   H+ [extracellular] + D-Galacturonate [extracellular] <-> H+ [cytosol] + D-Galacturonate [cytosol]
   Genes: WP_001226465.1

98. Heme transport via ABC system
   H2O [cytosol] + ATP [cytosol] + Heme [extracellular] -> ADP [cytosol] + Phosphate [cytosol] + Heme [cytosol] + H+ [cytosol]
   Genes: WP_000971730.1 or WP_000186540.1 or WP_000525596.1 or WP_005085159.1

99. D-alanine transport via proton symport, EC 2.A.3.1.-
   H+ [extracellular] + D-Alanine [extracellular] <-> H+ [cytosol] + D-Alanine [cytosol]
   Genes: WP_000228371.1 or WP_000228371.1

100. ATP phosphohydrolase (polar-amino-acid-importing), EC 3.6.3.21
   H2O [cytosol] + ATP [cytosol] + L-Aspartate [extracellular] -> ADP [cytosol] + Phosphate [cytosol] + L-Aspartate [cytosol] + H+ [cytosol]
   Genes: WP_001177084.1 or WP_000020953.1 or WP_000272830.1 or WP_000631382.1

101. D-galactonate transport via proton symport (periplasm)
   H+ [extracellular] + D-Galactonate [extracellular] <-> H+ [cytosol] + D-Galactonate [cytosol]
   Genes: WP_000253451.1

102. K(+)-importing ATPase, EC 3.6.3.10, 3.6.3.12, 7.2.2.d
   H2O [cytosol] + ATP [cytosol] + K+ [extracellular] -> ADP [cytosol] + Phosphate [cytosol] + H+ [cytosol] + K+ [cytosol]
   Genes: WP_000016100.1 or WP_000730110.1

103. iron (II) transport via diffusion (extracellular to periplasm)
   Fe2+ [cytosol] <-> Fe2+ [extracellular]
   Genes: WP_000737027.1

104. Maltose-ABC transport, EC 3.6.3.18, 3.6.3.19, 3.A.1.1.-
   H2O [cytosol] + ATP [cytosol] + Maltose [extracellular] -> ADP [cytosol] + Phosphate [cytosol] + H+ [cytosol] + Maltose [cytosol]
   Genes: WP_001252058.1 or WP_000695390.1 or WP_001297290.1 or WP_000973658.1 or WP_005050616.1

105. L-lactate reversible transport via proton symport
   H+ [extracellular] + L-Lactate [extracellular] <-> H+ [cytosol] + L-Lactate [cytosol]
   Genes: WP_005052212.1

106. ATP phosphohydrolase (polar-amino-acid-importing), EC 3.6.3.21
   H2O [cytosol] + ATP [cytosol] + L-Glutamate [extracellular] -> ADP [cytosol] + Phosphate [cytosol] + L-Glutamate [cytosol] + H+ [cytosol]
   Genes: WP_001177084.1 or WP_000020953.1 or WP_000272830.1 or WP_000631382.1

107. Isethionate transport via ABC system
   H2O [cytosol] + ATP [cytosol] + Isethionate [extracellular] -> ADP [cytosol] + Phosphate [cytosol] + H+ [cytosol] + Isethionate [cytosol]
   Genes: WP_001090476.1 or WP_001244319.1

108. butanesulfonate transport via ABC system
   H2O [cytosol] + ATP [cytosol] + butanesulfonate [extracellular] -> ADP [cytosol] + Phosphate [cytosol] + H+ [cytosol] + butanesulfonate [cytosol]
   Genes: WP_001090476.1 or WP_001244319.1

109. Glycine betaine transport via ABC system, EC 3.A.1.12.-
   H2O [cytosol] + ATP [cytosol] + BET [extracellular] -> ADP [cytosol] + Phosphate [cytosol] + H+ [cytosol] + BET [cytosol]
   Genes: WP_000783112.1 or WP_000774986.1 or WP_000985596.1 or WP_000221768.1 or WP_000569352.1 or WP_001216527.1 or WP_001130292.1

110. Glycine betaine transport via proton symport, reversible, EC 2.A.1.6.-
   H+ [extracellular] + BET [extracellular] <-> H+ [cytosol] + BET [cytosol]
   Genes: WP_000919720.1

111. Inorganic phosphate transporter, EC 2.A.20.-.-
   Phosphate [cytosol] + H+ [cytosol] -> Phosphate [extracellular] + H+ [extracellular]
   Genes: WP_000902779.1 or WP_000933263.1

112. L-tryptophan transport in via proton symport, EC 2.A.3.1.-
   L-Tryptophan [extracellular] + H+ [extracellular] <-> L-Tryptophan [cytosol] + H+ [cytosol]
   Genes: WP_000131907.1 or WP_000969912.1 or WP_000224351.1

113. formate transport in via proton symport
   Formate [extracellular] + H+ [extracellular] <-> Formate [cytosol] + H+ [cytosol]
   Genes: WP_000642544.1

114. formate dehydrogenase (quinone-8: 2 protons), EC 1.2.2.1
   Formate [cytosol] + 3 H+ [cytosol] + Ubiquinone-8 [cytosol] -> CO2 [cytosol] + 2 H+ [extracellular] + Ubiquinol-8 [cytosol]
   Genes: WP_000331377.1 and WP_001240582.1 and WP_000045648.1 and WP_011069394.1 and WP_005106021.1 and WP_000829017.1

115. sulfate-transporting ATPase, EC 3.6.3.25
   H2O [cytosol] + ATP [cytosol] + Sulfate [extracellular] -> ADP [cytosol] + Phosphate [cytosol] + Sulfate [cytosol] + H+ [cytosol]
   Genes: WP_000254830.1 or (WP_000458420.1 and WP_000852686.1 and WP_000021053.1 and WP_000290222.1)

116. Proton sodium antiport
   H+ [cytosol] + Na+ [extracellular] <-> H+ [extracellular] + Na+ [cytosol]
   Genes: WP_000922884.1 or WP_000681363.1 or WP_000406409.1

117. Tetradecanoate transport via proton symport
   H+ [extracellular] + Myristic acid [extracellular] <-> H+ [cytosol] + Myristic acid [cytosol]
   Genes: WP_005047046.1

118. D-glucarate transport via proton symport, reversible, EC 2.A.3.1.-
   H+ [extracellular] + D-Glucarate [extracellular] <-> H+ [cytosol] + D-Glucarate [cytosol]
   Genes: WP_000599646.1 or WP_000097102.1

119. phosphonate-transporting ATPase, EC 3.6.3.28, 7.3.2.2
   H2O [cytosol] + ATP [cytosol] + Phosphonate [extracellular] -> ADP [cytosol] + Phosphate [cytosol] + H+ [cytosol] + Phosphonate [cytosol]
   Genes: WP_000992018.1 or WP_001193423.1

120. manganese transport in via proton symport, EC 2.A.55.-.-
   Mn2+ [extracellular] + H+ [extracellular] -> Mn2+ [cytosol] + H+ [cytosol]
   Genes: WP_000186375.1

121. cobalt (Co+2) transport via diffusion (extracellular to periplasm)
   Co2+ [cytosol] <-> Co2+ [extracellular]
   Genes: WP_000947159.1

122. Guanosine ion-coupled transport
   H+ [extracellular] + Guanosine [extracellular] <-> H+ [cytosol] + Guanosine [cytosol]
   Genes: WP_001049791.1

123. L-methionine S-oxide transport via ABC system
   H2O [cytosol] + ATP [cytosol] + L-Methionine S-oxide [extracellular] -> ADP [cytosol] + Phosphate [cytosol] + H+ [cytosol] + L-Methionine S-oxide [cytosol]
   Genes: WP_001294596.1 and WP_000874224.1

124. Transport of a-ketoglutarate, extracellular, EC 2.A.1.6.-
   2-Oxoglutarate [extracellular] + H+ [extracellular] <-> 2-Oxoglutarate [cytosol] + H+ [cytosol]
   Genes: WP_000841103.1

125. Mercury (Hg+2) ABC transporter (periplasm)
   H2O [cytosol] + ATP [cytosol] + Hg2+ [cytosol] -> ADP [cytosol] + Phosphate [cytosol] + H+ [cytosol] + Hg2+ [extracellular]
   Genes: WP_000083887.1 or WP_000106529.1

126. D-malate transport in via proton symport
   H+ [extracellular] + D-Malate [extracellular] <-> H+ [cytosol] + D-Malate [cytosol]
   Genes: WP_000858217.1

127. nitrate transport in via proton symport
   H+ [extracellular] + Nitrate [extracellular] <-> H+ [cytosol] + Nitrate [cytosol]
   Genes: WP_001207892.1 or WP_000019858.1

128. Nitrate reductase (Ubiquinol-8) (periplasm), EC 1.7.99.4
   2 H+ [cytosol] + Nitrate [cytosol] + Ubiquinol-8 [cytosol] -> H2O [cytosol] + 2 H+ [extracellular] + Nitrite [cytosol] + Ubiquinone-8 [cytosol]
   Genes: (WP_000835174.1 and WP_000013513.1 and WP_000091291.1 and WP_000528367.1) or (WP_000571704.1 and WP_000702650.1 and WP_001160114.1 and WP_000032947.1)

129. phosphate transport in/out via three Na+ symporter, EC 2.A.58.-.-
   Phosphate [extracellular] + 3 Na+ [extracellular] <-> Phosphate [cytosol] + 3 Na+ [cytosol]
   Genes: WP_000956830.1

130. ATP phosphohydrolase (polar-amino-acid-importing), EC 3.6.3.21, 3.A.1.3.-
   H2O [cytosol] + ATP [cytosol] + L-Arginine [extracellular] -> ADP [cytosol] + Phosphate [cytosol] + L-Arginine [cytosol] + H+ [cytosol]
   Genes: WP_001001691.1 or WP_000756561.1 or WP_005048400.1 or WP_000464491.1 or WP_000027205.1

131. cytochrome oxidase bd (menaquinol-8: 2 protons) (periplasm)
   0.5 O2 [cytosol] + 2 H+ [cytosol] + Menaquinol 8 [cytosol] -> H2O [cytosol] + 2 H+ [extracellular] + Menaquinone 8 [cytosol]
   Genes: WP_000460794.1 or WP_000568274.1 or WP_000019869.1 or WP_005049381.1 or WP_000263563.1 or WP_000179819.1 or WP_000263349.1

132. monosaccharide-transporting ATPase, EC 3.6.3.17
   H2O [cytosol] + ATP [cytosol] + D-Ribose [extracellular] -> ADP [cytosol] + Phosphate [cytosol] + H+ [cytosol] + D-Ribose [cytosol]
   Genes: WP_000715936.1 or WP_000632679.1

133. Hypoxanthine ion-coupled transport
   H+ [extracellular] + HYXN [extracellular] <-> H+ [cytosol] + HYXN [cytosol]
   Genes: WP_000106876.1

134. sulfoacetate transport via ABC system
   H2O [cytosol] + ATP [cytosol] + Sulfoacetate [extracellular] -> ADP [cytosol] + Phosphate [cytosol] + H+ [cytosol] + Sulfoacetate [cytosol]
   Genes: WP_001090476.1 or WP_001244319.1

135. glycolate transport via proton symport, reversible
   H+ [extracellular] + Glycolate [extracellular] <-> H+ [cytosol] + Glycolate [cytosol]
   Genes: WP_000259315.1

136. thiosulfate transport via ABC system, EC 3.6.3.25, 7.3.2.d
   H2O [cytosol] + ATP [cytosol] + H2S2O3 [extracellular] -> ADP [cytosol] + Phosphate [cytosol] + H+ [cytosol] + H2S2O3 [cytosol]
   Genes: WP_000021053.1 or WP_000290222.1

137. maltohexaose transport via ABC system (periplasm)
   H2O [cytosol] + ATP [cytosol] + Maltohexaose [extracellular] -> ADP [cytosol] + Phosphate [cytosol] + H+ [cytosol] + Maltohexaose [cytosol]
   Genes: WP_000973658.1 or WP_005050616.1

138. TYRt6, EC 2.A.3.1.-
   H+ [extracellular] + L-Tyrosine [extracellular] <-> H+ [cytosol] + L-Tyrosine [cytosol]
   Genes: WP_000969912.1 or WP_000797560.1

139. potassium transport out via proton antiport, EC 2.A.37.-.-
   H+ [extracellular] + K+ [cytosol] <-> H+ [cytosol] + K+ [extracellular]
   Genes: WP_000377186.1

140. ABC-type manganese permease complex, EC 3.6.3.35, 3.A.1.15.-, 7.2.2.c
   H2O [cytosol] + ATP [cytosol] + Mn2+ [extracellular] -> ADP [cytosol] + Phosphate [cytosol] + Mn2+ [cytosol] + H+ [cytosol]
   Genes: WP_000983722.1 and WP_000968134.1 and WP_000555620.1 and WP_001101728.1

141. Vitamin ABC transport
   H2O [cytosol] + ATP [cytosol] + Vitamin B12 [extracellular] -> ADP [cytosol] + Phosphate [cytosol] + H+ [cytosol] + Vitamin B12 [cytosol]
   Genes: WP_000029466.1 or WP_005053399.1 or WP_000956532.1

142. methanesulfonate transport via ABC system
   H2O [cytosol] + ATP [cytosol] + methanesulfonate [extracellular] -> ADP [cytosol] + Phosphate [cytosol] + H+ [cytosol] + methanesulfonate [cytosol]
   Genes: WP_001090476.1 or WP_001244319.1

143. Uracil permease, EC 2.A.40.-.-
   H+ [extracellular] + Uracil [extracellular] <-> H+ [cytosol] + Uracil [cytosol]
   Genes: WP_005130140.1 or WP_005047413.1 or WP_005130140.1

144. ATP phosphohydrolase (polar-amino-acid-importing), EC 3.6.3.21, 7.4.2.1
   H2O [cytosol] + ATP [cytosol] + L-Glutamine [extracellular] -> ADP [cytosol] + Phosphate [cytosol] + L-Glutamine [cytosol] + H+ [cytosol]
   Genes: WP_000569086.1 or WP_000843867.1 or WP_001159065.1

145. Octadecanoate transport via proton symport
   H+ [extracellular] + ocdca [extracellular] <-> H+ [cytosol] + ocdca [cytosol]
   Genes: WP_005047046.1

146. thymine transport in/out via proton symport
   H+ [extracellular] + Thymine [extracellular] <-> H+ [cytosol] + Thymine [cytosol]
   Genes: WP_005047413.1

147. thiamine transport via ABC system, EC 7.6.2.p
   H2O [cytosol] + ATP [cytosol] + Thiamin [extracellular] -> ADP [cytosol] + Phosphate [cytosol] + H+ [cytosol] + Thiamin [cytosol]
   Genes: WP_000235706.1 and WP_000916288.1 and WP_005053588.1

148. PHEt6, EC 2.A.3.1.-
   L-Phenylalanine [extracellular] + H+ [extracellular] <-> L-Phenylalanine [cytosol] + H+ [cytosol]
   Genes: WP_000969912.1 and WP_000786330.1

149. Maltose permease MAL31, EC 2.A.56.-.-
   H+ [extracellular] + L-Malate [extracellular] <-> H+ [cytosol] + L-Malate [cytosol]
   Genes: WP_000961959.1 or WP_000899522.1

150. Fucose 1-phosphate transport via phosphate antiport
   2 Phosphate [cytosol] + L-Fucose 1-phosphate [extracellular] <-> 2 Phosphate [extracellular] + L-Fucose 1-phosphate [cytosol]
   Genes: WP_000879194.1

151. shikimate transport in via proton symport (periplasm)
   H+ [extracellular] + Shikimate [extracellular] <-> H+ [cytosol] + Shikimate [cytosol]
   Genes: WP_000466572.1

152. adenine transport in via proton symport
   H+ [extracellular] + Adenine [extracellular] <-> H+ [cytosol] + Adenine [cytosol]
   Genes: WP_005090234.1 or WP_001049791.1 or WP_001362489.1

153. L-cystine transport via ABC system, EC 3.A.1.3.-
   H2O [cytosol] + ATP [cytosol] + L-Cystine [extracellular] <-> ADP [cytosol] + Phosphate [cytosol] + H+ [cytosol] + L-Cystine [cytosol]
   Genes: WP_001272995.1 or WP_001158220.1 or WP_005048730.1

154. Reduced glutathione via ABC system (periplasm), EC 7.4.2.i
   H2O [cytosol] + ATP [cytosol] + GSH [extracellular] -> ADP [cytosol] + Phosphate [cytosol] + GSH [cytosol] + H+ [cytosol]
   Genes: WP_001236054.1 or WP_000967687.1 or WP_001120569.1 or WP_000090147.1

155. Adenosylcobalamin transport via ABC system (periplasm), EC 3.6.3.33
   H2O [cytosol] + ATP [cytosol] + Calomide [extracellular] -> ADP [cytosol] + Phosphate [cytosol] + H+ [cytosol] + Calomide [cytosol]
   Genes: WP_005053399.1 or WP_000956532.1 or WP_000029466.1

156. D-alanyl-D-alanine (DalaDala) transport via ABC system (periplasm), EC 3.6.3.23
   H2O [cytosol] + ATP [cytosol] + Ala-Ala [extracellular] -> ADP [cytosol] + Phosphate [cytosol] + H+ [cytosol] + Ala-Ala [cytosol]
   Genes: WP_001222888.1 or WP_000938867.1 or WP_001196486.1 or WP_000084666.1 or WP_000107041.1

157. Transport of 4-hydroxybenzoate
   H+ [extracellular] + 4-Hydroxybenzoate [cytosol] <-> H+ [cytosol] + 4-Hydroxybenzoate [extracellular]
   Genes: WP_000854019.1 or WP_000510962.1

158. enterochelin transport (secretion)
   H+ [extracellular] + Enterobactin [cytosol] <-> H+ [cytosol] + Enterobactin [extracellular]
   Genes: WP_001041804.1

159. ATP phosphohydrolase (ferric-ion-transporting), EC 3.6.3.30, 7.2.2.e
   H2O [cytosol] + ATP [cytosol] + fe3 [extracellular] -> ADP [cytosol] + Phosphate [cytosol] + H+ [cytosol] + fe3 [cytosol]

160. O2 transport via diffusion
   O2 [extracellular] <-> O2 [cytosol]

161. Methanol diffusion
   Methanol [extracellular] <-> Methanol [cytosol]

162. CO2 transporter via diffusion
   CO2 [extracellular] <-> CO2 [cytosol]

163. transport of 4-hydroxybenzyl alcohol [extraorganism-cytosol](passive)
   4-Hydroxy-benzylalcohol [cytosol] -> 4-Hydroxy-benzylalcohol [extracellular]

164. Copper transport via ABC system
   H2O [cytosol] + ATP [cytosol] + Cu2+ [extracellular] -> ADP [cytosol] + Phosphate [cytosol] + Cu2+ [cytosol] + H+ [cytosol]
   Genes: WP_000083887.1 or WP_000106529.1

165. Copper-transporting ATPase, EC 3.6.3.-, 3.6.3.4, 3.A.3.-.-
   H2O [cytosol] + ATP [cytosol] + Cu2+ [cytosol] -> ADP [cytosol] + Phosphate [cytosol] + Cu2+ [extracellular] + H+ [cytosol]
   Genes: WP_000083887.1 or WP_000106529.1

166. nonpolar-amino-acid-transporting ATPase, EC 3.6.3.22
   H2O [cytosol] + ATP [cytosol] + L-Leucine [extracellular] -> ADP [cytosol] + Phosphate [cytosol] + H+ [cytosol] + L-Leucine [cytosol]
   Genes: WP_000416895.1 or WP_001295108.1 or WP_000827697.1 or WP_000082101.1 or WP_001021996.1 or WP_000803792.1

167. L-leucine transport in via proton antiport (vacuolar)
   H+ [extracellular] + L-Leucine [cytosol] <-> H+ [cytosol] + L-Leucine [extracellular]
   Genes: WP_000015826.1

168. nonpolar-amino-acid-transporting ATPase, EC 3.6.3.22
   H2O [cytosol] + ATP [cytosol] + L-Methionine [extracellular] -> ADP [cytosol] + Phosphate [cytosol] + L-Methionine [cytosol] + H+ [cytosol]
   Genes: (WP_001294596.1 and WP_000874224.1) or WP_000593997.1

169. L-methionine transport out via proton antiport
   L-Methionine [cytosol] + H+ [extracellular] <-> L-Methionine [extracellular] + H+ [cytosol]
   Genes: WP_000015826.1

170. spermidine transport via ABC system, EC 3.6.3.31
   H2O [cytosol] + ATP [cytosol] + Spermidine [extracellular] -> ADP [cytosol] + Phosphate [cytosol] + H+ [cytosol] + Spermidine [cytosol]
   Genes: WP_000799401.1 or WP_000759317.1 or WP_000580316.1 or (WP_001093858.1 and WP_001061675.1 and WP_000996021.1) or WP_000531594.1

171. spermidine transport in via proton antiport
   H+ [extracellular] + Spermidine [cytosol] <-> H+ [cytosol] + Spermidine [extracellular]
   Genes: WP_000046666.1 or WP_000276149.1

172. L-proline transport via diffusion (extracellular to periplasm)
   L-Proline [cytosol] <-> L-Proline [extracellular]
   Genes: WP_000919720.1

173. nonpolar-amino-acid-transporting ATPase, EC 3.6.3.22
   H2O [cytosol] + ATP [cytosol] + L-Proline [extracellular] -> ADP [cytosol] + Phosphate [cytosol] + H+ [cytosol] + L-Proline [cytosol]
   Genes: WP_000985596.1 or WP_001216527.1 or WP_000774986.1

174. L-proline transport in via proton symport
   H+ [extracellular] + L-Proline [extracellular] <-> H+ [cytosol] + L-Proline [cytosol]
   Genes: WP_000919720.1 or WP_000444173.1

175. chloride (Cl-1) transport via diffusion (extracellular to periplasm)
   Cl- [cytosol] <-> Cl- [extracellular]
   Genes: WP_000903159.1 or WP_000903159.1

176. Chloride/proton antiport
   H+ [cytosol] + 2 Cl- [extracellular] <-> H+ [extracellular] + 2 Cl- [cytosol]
   Genes: WP_000845386.1

177. magnesium transport in/out via permease (no H+), EC 1.A.35.-.-
   Mg [cytosol] <-> Mg [extracellular]
   Genes: WP_000947159.1

178. Mg2+-importing ATPase, EC 3.6.3.2, 7.2.2.m
   H2O [cytosol] + ATP [cytosol] + Mg [extracellular] -> ADP [cytosol] + Phosphate [cytosol] + H+ [cytosol] + Mg [cytosol]

179. nonpolar-amino-acid-transporting ATPase, EC 3.6.3.22
   H2O [cytosol] + ATP [cytosol] + L-Isoleucine [extracellular] -> ADP [cytosol] + Phosphate [cytosol] + H+ [cytosol] + L-Isoleucine [cytosol]
   Genes: WP_001295108.1 or WP_001021996.1 or WP_000416895.1 or WP_000082101.1 or WP_000803792.1

180. L-isoleucine transport in via proton antiport (vacuolar)
   H+ [extracellular] + L-Isoleucine [cytosol] <-> H+ [cytosol] + L-Isoleucine [extracellular]
   Genes: WP_000015826.1

181. nonpolar-amino-acid-transporting ATPase, EC 3.6.3.22
   H2O [cytosol] + ATP [cytosol] + L-Valine [extracellular] -> ADP [cytosol] + Phosphate [cytosol] + H+ [cytosol] + L-Valine [cytosol]
   Genes: WP_001295108.1 or WP_001021996.1 or WP_000416895.1 or WP_000082101.1 or WP_000803792.1

182. L-valine:proton antiport
   H+ [extracellular] + L-Valine [cytosol] <-> H+ [cytosol] + L-Valine [extracellular]
   Genes: WP_000015826.1

183. cytochrome-aa oxidase (2 protons translocated)
   cytochrome-aa-red [cytosol] + 0.5 O2 [cytosol] + 4 H+ [cytosol] -> cytochrome-aa-ox [cytosol] + H2O [cytosol] + 2 H+ [extracellular]

184. cytochrome-aa reductase (menaquinol: 2 protons)
   Menaquinol 8 [cytosol] + cytochrome-aa-ox [cytosol] -> 2 H+ [extracellular] + Menaquinone 8 [cytosol] + cytochrome-aa-red [cytosol]